One subsystem of 378_genome (pavan-kumar-s/community_modelling), a genome-scale metabolic model of an organism or community that the file does not name: 24 reactions and 5 genes.

1. 2,5-dioxopentanoate:NADP+ 5-oxidoreductase, EC 1.2.1.26
   H2O + NADP + 2,5-Dioxopentanoate <-> 2 H+ + 2-Oxoglutarate + NADPH  (cytosol)
   Genes: NODE_1_2214912_2216345

2. Acetaldehyde:NAD+ oxidoreductase, EC 1.2.1.3, 1.1.1.70
   H2O + NAD + Acetaldehyde -> 2 H+ + NADH + Acetate  (cytosol)
   Genes: NODE_1_2214912_2216345

3. 3-aminopropanal:NAD+ oxidoreductase, EC 1.2.1.19, 1.5.1.35
   2 H+ + NADH + beta-Alanine <-> H2O + NAD + 3-Aminopropanal  (cytosol)
   Genes: NODE_1_2214912_2216345

4. D-Glyceraldehyde:NAD+ oxidoreductase, EC 1.2.1.3, 1.1.1.70
   H2O + NAD + D-Glyceraldehyde -> 2 H+ + NADH + Glycerate  (cytosol)
   Genes: NODE_1_2214912_2216345

5. 4-Aminobutyraldehyde:NAD+ oxidoreductase, EC 1.2.1.3, 1.1.1.70
   H2O + NADP + 4-Aminobutanal -> 2 H+ + NADPH + GABA  (cytosol)
   Genes: NODE_1_2214912_2216345

6. Tryptamine:oxygen oxidoreductase(deaminating)(flavin-containing), EC 1.4.3.4, 1.4.3.9
   H2O + O2 + Tryptamine -> H2O2 + NH3 + Indoleacetaldehyde  (cytosol)
   Genes: NODE_3_172635_171583 or NODE_4_163817_164890

7. Indole-3-acetaldehyde:NAD+ oxidoreductase, EC 1.2.1.3, 1.1.1.70
   H2O + NAD + Indoleacetaldehyde <-> 2 H+ + NADH + Indoleacetate  (cytosol)
   Genes: NODE_1_2214912_2216345

8. 4-aminobutanal:NAD+ 1-oxidoreductase, EC 1.2.1.19, 1.5.1.35
   H2O + NAD + 4-Aminobutanal -> 2 H+ + NADH + GABA  (cytosol)
   Genes: NODE_1_2214912_2216345

9. 2-Propyn-1-al:NAD+ oxidoreductase, EC 1.2.1.3, 1.1.1.70
   H2O + NAD + 2-Propyn-1-al <-> 2 H+ + NADH + Propynoate  (cytosol)
   Genes: NODE_1_2214912_2216345

10. D-Glucuronolactone:NAD+ oxidoreductase, EC 1.2.1.3, 1.1.1.70
   2 H2O + NAD + Glucurone -> 3 H+ + NADH + D-Glucarate  (cytosol)
   Genes: NODE_1_2214912_2216345

11. 4-Trimethylammoniobutanal:NAD+ 1-oxidoreductase, EC 1.2.1.47
   H2O + NAD + 4-Trimethylammoniobutanal <-> 2 H+ + NADH + gamma-butyrobetaine  (cytosol)
   Genes: NODE_1_2214930_2216351

12. 3,4-Dihydroxyphenylacetaldehyde:NAD+ oxidoreductase, EC 1.2.1.29
   H2O + NAD + Protocatechuatealdehyde <-> 2 H+ + NADH + Homoprotocatechuate  (cytosol)
   Genes: NODE_1_2214897_2216339

13. (S)-Methylmalonate semialdehyde:NAD+ oxidoreductase, EC 1.2.1.3, 1.1.1.70
   H2O + NAD + 3-Oxo-2-methylpropanoate <-> 2 H+ + NADH + Methylmalonate  (cytosol)
   Genes: NODE_1_2214912_2216345

14. Imidazole acetaldehyde:NAD+ oxidoreductase, EC 1.2.1.3, 1.1.1.70
   H2O + NAD + Imidazole acetaldehyde <-> 2 H+ + NADH + 4-Imidazoleacetate  (cytosol)
   Genes: NODE_1_2214912_2216345

15. 3alpha,7alpha-Dihydroxy-5beta-cholestan-26-al:NAD+ oxidoreductase, EC 1.2.1.3, 1.1.1.70
   H2O + NAD + 3alpha,7alpha-Dihydroxy-5beta-cholestan-26-al <-> 2 H+ + NADH + 3alpha,7alpha-Dihydroxy-5beta-cholestanate  (cytosol)
   Genes: NODE_1_2214912_2216345

16. 3,4-Dihydroxymandelaldehyde:NAD+ oxidoreductase, EC 1.2.1.3, 1.1.1.70
   H2O + NAD + 3,4-Dihydroxymandelaldehyde <-> 2 H+ + NADH + Dihydroxymandelic acid  (cytosol)
   Genes: NODE_1_2214912_2216345

17. 3-Methoxy-4-hydroxyphenylglycolaldehyde:NAD+ oxidoreductase, EC 1.2.1.3, 1.1.1.70
   H2O + NAD + 3-Methoxy-4-hydroxyphenylglycolaldehyde <-> 2 H+ + NADH + Vanillylmandelic acid  (cytosol)
   Genes: NODE_1_2214912_2216345

18. 5-Hydroxyindoleacetaldehyde:NAD+ oxidoreductase, EC 1.2.1.3, 1.1.1.70
   H2O + NAD + 5-Hydroxyindoleacetaldehyde <-> 2 H+ + NADH + 5-Hydroxyindoleacetate  (cytosol)
   Genes: NODE_1_2214912_2216345

19. N4-Acetylaminobutanal:NAD+ oxidoreductase, EC 1.2.1.3, 1.1.1.70
   H2O + NAD + N4-Acetylaminobutanal <-> 2 H+ + NADH + 4-Acetamidobutanoate  (cytosol)
   Genes: NODE_1_2214912_2216345

20. Chloroacetaldehyde:NAD+ oxidoreductase, EC 1.2.1.3, 1.1.1.70
   H2O + NAD + 2-Chloroethanal <-> 2 H+ + NADH + Chloroacetic acid  (cytosol)
   Genes: NODE_1_2214912_2216345

21. Aldehyde:NAD+ oxidoreductase, EC 1.2.1.3, 1.1.1.70
   H2O + NAD + Perillaldehyde <-> 2 H+ + NADH + Perillic acid  (cytosol)
   Genes: NODE_1_2214912_2216345

22. 1-octanal dehydrogenase (NAD+), EC 1.2.1.3, 1.1.1.70
   H2O + NAD + octanal <-> 2 H+ + NADH + octanoate  (cytosol)
   Genes: NODE_1_2214912_2216345

23. fatty aldehyde dehydrogenase, EC 1.2.1.3, 1.1.1.70
   H2O + NAD + 1-Octanal <-> 2 H+ + NADH + octanoate  (cytosol)
   Genes: NODE_1_2214912_2216345

24. 3-Butyn-1-al:NAD+ oxidoreductase, EC 1.2.1.3, 1.1.1.70
   H2O + NAD + 3-Butyn-1-al <-> 2 H+ + NADH + 3-Butynoate  (cytosol)
   Genes: NODE_1_2214912_2216345

Genes: NODE_1_2214912_2216345, NODE_3_172635_171583, NODE_4_163817_164890, NODE_1_2214930_2216351, NODE_1_2214897_2216339

Subsystem: histamine degradation